LF82 (PaulineGHG/aucomana): 5-aminoimidazole ribonucleotide biosynthesis I
Organism: an organism or community that the file does not name
5 reactions and 5 genes.

reaction | equation | compartment | EC | gene rule | PMID
GLYRIBONUCSYN-RXN: Phosphoribosylamine--glycine ligase | glycine + 5-phospho-β-D-ribosylamine + ATP => H+ + ADP + phosphate + N1-(5-phospho-β-D-ribosyl)glycinamide | cytosol | - | LF82_1776 | -
GART-RXN: Phosphoribosylglycinamide formyltransferase | an N10-formyltetrahydrofolate + N1-(5-phospho-β-D-ribosyl)glycinamide <=> a tetrahydrofolate + N2-formyl-N1-(5-phospho-β-D-ribosyl)glycinamide + H+ | cytosol | - | (LF82_1783) or (LF82_1776) | -
FGAMSYN-RXN: Phosphoribosylformylglycinamidine synthase | ATP + L-glutamine + N2-formyl-N1-(5-phospho-β-D-ribosyl)glycinamide + H2O => H+ + L-glutamate + ADP + phosphate + 2-(formamido)-N1-(5-phospho-β-D-ribosyl)acetamidine | cytosol | - | LF82_1781 | -
AIRS-RXN: Phosphoribosylformylglycinamidine cyclo-ligase | ATP + 2-(formamido)-N1-(5-phospho-β-D-ribosyl)acetamidine => H+ + ADP + phosphate + 5-amino-1-(5-phospho-β-D-ribosyl)imidazole | cytosol | - | LF82_1782 | -
PRPPAMIDOTRANS-RXN: Amidophosphoribosyltransferase | L-glutamate + diphosphate + 5-phospho-β-D-ribosylamine <=> 5-phospho-α-D-ribose 1-diphosphate + L-glutamine + H2O | cytosol | - | LF82_1778 | -